AGORA2 Escherichia coli KTE156: N-glycan degradation
Organism: Escherichia coli KTE156
6 reactions and 7 genes.

reaction | equation | compartment | EC | gene rule | PMID
CMP-N-acetylneuraminate:alpha-N-acetylneuraminyl-2,3-beta-D-galactoside alpha-2,8-N-acetylneuraminyltransferase | CMP-N-acetyl-beta-neuraminate(2-) + alpha-N-acetylneuraminosyl-(2->3)-beta-D-galactosyl-(1->4)-beta-D-glucosylceramide(1-) ⇌ CMP + GD3 + H+ | cytosol | - | A31A_RS17330 | -
CMP-N-acetylneuraminate:alpha-N-acetylneuraminyl-2,3-beta-D-galactoside alpha-2,8-N-acetylneuraminyltransferase | alpha-N-Acetylneuraminyl-2,3-beta-D-galactosyl-R + CMP-N-acetyl-beta-neuraminate(2-) ⇌ alpha-N-Acetylneuraminyl-2,8-alpha-N-acetylneuraminyl-2,3-beta-D- galactosyl-R + CMP + H+ | cytosol | - | A31A_RS17330 | -
Acylneuraminyl hydrolase | N-acetylneuraminate + GT1b ⇌ GQ1 + H2O | cytosol | - | WP_032150460.1 | -
Acylneuraminyl hydrolase | N-acetylneuraminate + D-galactosyl-N-acylsphingosine + H+ ⇌ N-Acetylneuraminyl-Galactosylceramide + H2O | cytosol | - | WP_032150460.1 | -
D-Galactosyl-N-acetyl-D-galactosaminyl-(N-acetylneuraminyl)-D- galactosyl-D-glucosylceramide galactohydrolase | ganglioside GM1 + H2O ⇌ N-Acetyl-D-galactosaminyl-1,4-beta-N-acetylneuraminyl-2,3-alpha-D- galactosyl-1,4-beta-D-glucosylceramide + D-Galactose | cytosol | - | A31A_RS17665 or A31A_RS21335 or WP_001572605.1 | -
UDP-alpha-D-galactose:D-galactosyl-(1->4)-beta-D-glucosyl-R 3-beta-galactosyltransferase | D-Galactosyl-1,4-beta-D-glucosyl-R + UDP-D-galactose(2-) ⇌ D-Galactosyl-1,3-beta-D-galactosyl-1,4-beta-D-glucosyl-R + H+ + UDP | cytosol | - | A31A_RS18275 or WP_000139654.1 | -